One subsystem of Model Exported from COBRA Toolbox (emilpaulitz/PCM), a genome-scale metabolic model of an organism or community that the file does not name: 16 reactions and 8 genes.

reaction | equation | compartment | EC | gene rule | PMID
5-O-(1-Carboxyvinyl)-3-phosphoshikimate phosphate-lyase (chorismate-forming) | 5-Enolpyruvyl-shikimate-3-phosphate + 12.5722 prot_G00263 => Orthophosphate + Chorismate | chloroplast | 4.2.3.5 | ATShahdara_1G44750 | -
Phosphoenolpyruvate:D-erythrose-4-phosphate C-(1-carboxyvinyl)transferase (phosphate hydrolysing, 2-carboxy-2-oxoethyl-forming) | H2O, water + Phosphoenolpyruvate + Erythrose 4-phosphate + 0.1111 prot_G00095 => Orthophosphate + 3-Deoxy-D-arabino-heptulosonate-7-phosphate | chloroplast | 2.5.1.54 | ATShahdara_1G30780 | -
Phosphoenolpyruvate:D-erythrose-4-phosphate C-(1-carboxyvinyl)transferase (phosphate hydrolysing, 2-carboxy-2-oxoethyl-forming) (reversible) | Orthophosphate + 3-Deoxy-D-arabino-heptulosonate-7-phosphate + 0.1111 prot_G00095 => H2O, water + Phosphoenolpyruvate + Erythrose 4-phosphate | chloroplast | 2.5.1.54 | ATShahdara_1G30780 | -
Phosphoenolpyruvate:D-erythrose-4-phosphate C-(1-carboxyvinyl)transferase (phosphate hydrolysing, 2-carboxy-2-oxoethyl-forming) | H2O, water + Phosphoenolpyruvate + Erythrose 4-phosphate + 0.106965 prot_G01054 => Orthophosphate + 3-Deoxy-D-arabino-heptulosonate-7-phosphate | chloroplast | 2.5.1.54 | ATShahdara_4G40470 | -
Phosphoenolpyruvate:D-erythrose-4-phosphate C-(1-carboxyvinyl)transferase (phosphate hydrolysing, 2-carboxy-2-oxoethyl-forming) (reversible) | Orthophosphate + 3-Deoxy-D-arabino-heptulosonate-7-phosphate + 0.106965 prot_G01054 => H2O, water + Phosphoenolpyruvate + Erythrose 4-phosphate | chloroplast | 2.5.1.54 | ATShahdara_4G40470 | -
Phosphoenolpyruvate:D-erythrose-4-phosphate C-(1-carboxyvinyl)transferase (phosphate hydrolysing, 2-carboxy-2-oxoethyl-forming) | H2O, water + Phosphoenolpyruvate + Erythrose 4-phosphate + 0.110253 prot_G00977 => Orthophosphate + 3-Deoxy-D-arabino-heptulosonate-7-phosphate | chloroplast | 2.5.1.54 | ATShahdara_4G46900 | -
Phosphoenolpyruvate:D-erythrose-4-phosphate C-(1-carboxyvinyl)transferase (phosphate hydrolysing, 2-carboxy-2-oxoethyl-forming) (reversible) | Orthophosphate + 3-Deoxy-D-arabino-heptulosonate-7-phosphate + 0.110253 prot_G00977 => H2O, water + Phosphoenolpyruvate + Erythrose 4-phosphate | chloroplast | 2.5.1.54 | ATShahdara_4G46900 | -
3-dehydroquinate hydro-lyase (reversible) | H2O, water + 3-Dehydroshikimate + 0.0492124 prot_G00724 => 3-Dehydroquinate | chloroplast | 4.2.1.10 | ATShahdara_3G15580 | -
3-dehydroquinate hydro-lyase | 3-Dehydroquinate + 0.0492124 prot_G00724 => H2O, water + 3-Dehydroshikimate | chloroplast | 4.2.1.10 | ATShahdara_3G15580 | -
shikimate:NADP+ 3-oxidoreductase | NADPH + H+, proton + 3-Dehydroshikimate + 0.0463703 prot_G00724 => NADP+ + Shikimate | chloroplast | 1.1.1.25, 1.1.1.282 | ATShahdara_3G15580 | -
SA kinase | Adenosine 5-triphosphate + Shikimate + 0.447731 prot_standard => Adenosine 5-diphosphate + H+, proton + Shikimate 3-phosphate | chloroplast | 2.7.1.71 | - | -
phosphoenolpyruvate:3-phosphoshikimate 5-O-(1-carboxyvinyl)-transferase | Phosphoenolpyruvate + Shikimate 3-phosphate + 0.128875 prot_G00284 => Orthophosphate + 5-Enolpyruvyl-shikimate-3-phosphate | chloroplast | 2.5.1.19 | ATShahdara_1G44760 | -
phosphoenolpyruvate:3-phosphoshikimate 5-O-(1-carboxyvinyl)-transferase (reversible) | Orthophosphate + 5-Enolpyruvyl-shikimate-3-phosphate + 0.128875 prot_G00284 => Phosphoenolpyruvate + Shikimate 3-phosphate | chloroplast | 2.5.1.19 | ATShahdara_1G44760 | -
phosphoenolpyruvate:3-phosphoshikimate 5-O-(1-carboxyvinyl)-transferase | Phosphoenolpyruvate + Shikimate 3-phosphate + 0.128981 prot_G00531 => Orthophosphate + 5-Enolpyruvyl-shikimate-3-phosphate | chloroplast | 2.5.1.19 | ATShahdara_2G43290 | -
phosphoenolpyruvate:3-phosphoshikimate 5-O-(1-carboxyvinyl)-transferase (reversible) | Orthophosphate + 5-Enolpyruvyl-shikimate-3-phosphate + 0.128981 prot_G00531 => Phosphoenolpyruvate + Shikimate 3-phosphate | chloroplast | 2.5.1.19 | ATShahdara_2G43290 | -
2-Dehydro-3-deoxy-D-arabino-heptonate 7-phosphate phosphate-lyase (cyclyzing) | 3-Deoxy-D-arabino-heptulosonate-7-phosphate + 0.000445233 prot_G01451 => Orthophosphate + 3-Dehydroquinate | chloroplast | 4.2.3.4 | ATShahdara_5G64660 | -

Subsystem: Shikimate Pathway